Cardiolipin Biosynthesis CL(a-13:0/a-13:0/i-21:0/i-20:0)[rac] (SMP0589046)

Organism: Rattus norvegicus
Category: Metabolite Pathway / Metabolic
Propagated by homology from SMP0356440

Summary
Cardiolipin (CL) is an important component of the inner mitochondrial membrane where it constitutes about 20% of the total lipid composition. It is essential for the optimal function of numerous enzymes that are involved in mitochondrial energy metabolism (Wikipedia). Cardiolipin biosynthesis occurs mainly in the mitochondria, but there also exists an alternative synthesis route for CDP-diacylglycerol that takes place in the endoplasmic reticulum. This second route may supplement this pathway. All membrane-localized enzymes are coloured dark green in the image. First, dihydroxyacetone phosphate (or glycerone phosphate) from glycolysis is used by the cytosolic enzyme glycerol-3-phosphate dehydrogenase [NAD(+)] to synthesize sn-glycerol 3-phosphate. Second, the mitochondrial outer membrane enzyme glycerol-3-phosphate acyltransferase esterifies an acyl-group to the sn-1 position of sn-glycerol 3-phosphate to form 1-acyl-sn-glycerol 3-phosphate (lysophosphatidic acid or LPA). Third, the enzyme 1-acyl-sn-glycerol-3-phosphate acyltransferase converts LPA into phosphatidic acid (PA or 1,2-diacyl-sn-glycerol 3-phosphate) by esterifying an acyl-group to the sn-2 position of the glycerol backbone. PA is then transferred to the inner mitochondrial membrane to continue cardiolipin synthesis. Fourth, magnesium-dependent phosphatidate cytidylyltransferase catalyzes the conversion of PA into CDP-diacylglycerol. Fifth, CDP-diacylglycerol--glycerol-3-phosphate 3-phosphatidyltransferase synthesizes phosphatidylglycerophosphate (PGP). Sixth, phosphatidylglycerophosphatase and protein-tyrosine phosphatase dephosphorylates PGP to form phosphatidylglycerol (PG). Last, cardiolipin synthase catalyzes the synthesis of cardiolipin by transferring a phosphatidyl group from a second CDP-diacylglycerol to PG. It requires a divalent metal cation cofactor.

References
PMID 15057822, PMID 22673903, PMID 15489334, PMID 15632090